2702.475 (emmamglass/bacterialvaginosis_interactions): Reactions with no subsystem
Organism: Gardnerella vaginalis
92 reactions and 41 genes.
Gene identifiers with a prefix, such as pcay:FRD00_28285, appear to be sequence matches in KEGG and can belong to other species.

reaction | equation | compartment | EC | gene rule | PMID
rxn26310_c: Pled | 2 GTP <-> cdiGMP + 2 PPi + 2 H+ | cytosol | 2.7.7.65 | pcay:FRD00_28285 or gba:J421_2715 or bmx:BMS_2753 or cpaf:C6V80_04745 or wsu:WS0344 or mbu:Mbur_1899 | -
rxn15882_c: ATP:N-acetyl-D-glucosamine 1-phosphotransferase | N-Acetyl-beta-D-glucosamine + ATP <-> 2-acetamido-2-deoxy-1-O-phosphonato-alpha-D-glucopyranose + ADP + H+ | cytosol | 2.7.1.162 | mro:MROS_1678 | -
rxn02875_c: N-Acetylmuramoyl-Ala amidohydrolase | N-Acetylmuramoyl-Ala + H2O <-> N-Acetyl-D-muramoate + L-Alanine | cytosol | 3.5.1.28 | aur:HMPREF9243_1865 or cth:Cthe_0605 or lagl:BEN83_03485 | -
rxn30240_c: aminopeptidase (ala-leu) | L-ala-L-leu + H2O <-> L-Alanine + L-Leucine | cytosol | - | - | -
rxn30239_c: aminopeptidase (ala-his) | L-ala-L-his + H2O <-> L-Histidine + L-Alanine | cytosol | - | - | -
protein_rxn: Protein biosynthesis | 0.5 L-Alanine + 0.25 L-Arginine + 0.5 L-Asparagine + 0.5 L-Aspartate + 0.05 L-Cysteine + 0.25 L-Glutamine + 0.5 L-Glutamate + 0.5 Glycine + 0.05 L-Histidine + 0.5 L-Isoleucine + 0.5 L-Leucine + 0.5 L-Lysine + 0.25 L-Methionine + 0.5 L-Phenylalanine + 0.25 L-Proline + 0.5 L-Serine + 0.5 L-Threonine + 0.05 L-Tryptophan + 0.25 L-Tyrosine + 0.5 L-Valine + H2O + 20 ATP -> Protein biosynthesis + 20 ADP + 20 Phosphate | cytosol | - | - | -
biomass_GmPos: Biomass Reaction | 0.4 Protein biosynthesis + 0.15 RNA transcription + 0.05 DNA replication + 0.05 Lipid + 0.2 Cell Wall polymer + 0.2 Cofactor Pool + 20 H2O + 20 ATP -> Biomass + 20 ADP + 20 Phosphate | cytosol | - | - | -
rxn30247_c: aminopeptidase (met-ala) | L-met-L-ala + H2O <-> L-Alanine + L-Methionine | cytosol | - | - | -
rxn30241_c: aminopeptidase (ala-gln) | L-ala-L-gln + H2O <-> L-Alanine + L-Glutamine | cytosol | - | - | -
rxn11258_c: para-aminobenzoate synthetase component II | L-Glutamine + Chorismate -> Pyruvate + L-Glutamate + H+ + ABEE | cytosol | - | - | -
rxn34626_c: (S)-2-Acetolactate pyruvate-lyase (carboxylating) | 2-Hydroxyethyl-ThPP + Pyruvate <-> (2S)-2-hydroxy-2-methyl-3-oxobutanoate + TPP | cytosol | 2.2.1.6 | gva:HMPREF0424_1043 | -
rxn31792_c: (S)-2-Aceto-2-hydroxybutanoate pyruvate-lyase (carboxylating) | 2-Oxobutyrate + 2-Hydroxyethyl-ThPP <-> 2-Aceto-2-hydroxybutanoate + TPP | cytosol | 2.2.1.6 | gva:HMPREF0424_1043 | -
rxn33391_c: 2-Acetolactate pyruvate-lyase (carboxylating) | Pyruvate + 2-Hydroxyethyl-ThPP <-> TPP + ALCTT | cytosol | 2.2.1.6 | gva:HMPREF0424_1043 | -
rxn10878_c: Pyruvate Oxidase (2) | H2O + 1.5 O2 + Phosphate + Pyruvate + H+ <-> CO2 + 2 H2O2 + Acetylphosphate | cytosol | - | - | -
cofactor_rxn: Cofactor Pool | 0.005 Mn2+ + 0.005 Ca2+ + 0.005 Fe2+ + 0.005 BIOT + 0.005 PAN + 0.005 Pyridoxol + 0.005 Folate + 0.005 Nicotinamide + 0.005 ABEE + 0.005 Riboflavin + 0.005 Thiamin + 0.005 Co2+ + 0.005 Mg + 0.005 Na+ + 0.005 K+ + 0.005 Cl- + 0.005 Acetyl-CoA + 0.0005 CoA + 0.0005 FAD + 0.005 NAD + 0.005 NADH + 0.005 NADP + 0.005 NADPH + 0.005 ATP + 0.005 ADP + 0.5 Phosphate + 0.005 PPi + 0.005 GTP + 0.005 GDP -> Cofactor Pool | cytosol | - | - | -
rxn16221_c: CTP:tRNA cytidylyltransferase | tRNA with a 3' cytidine + CTP <-> tRNA with a 3' CC + PPi + H+ | cytosol | 2.7.7.72 | chu:CHU_2535 | -
rxn16223_c: ATP:tRNA adenylyltransferase | tRNA with a 3' CC + ATP <-> tRNA with a 3' CCA end + PPi + H+ | cytosol | 2.7.7.72 | chu:CHU_2535 | -
rxn31228_c: Alpha-Amylase, Amy3, Putative / 1,4-Alpha-D-Glucan Glucanohydrolase, Putative | Starch <-> Dextrin | cytosol | 3.2.1.1 | gva:HMPREF0424_1294 or gva:HMPREF0424_0609 or lfb:C1X05_08485 | -
rxn21936_c: Os03g0599800 protein | UDP-L-arabinofuranose <-> UDP-L-arabinose | cytosol | 5.4.99.30 | gva:HMPREF0424_1179 or lacy:A4V08_23345 | -
rxn32425_c: Cyanoglycoside glucohydrolase | Cyanoglycoside + H2O <-> Cyanohydrin + D-Glucose | cytosol | 3.2.1.21 | noa:BKM31_32915 or now:GBF35_11770 | -
rxn29965_c: B-Galactosidase | Galactose + D-Glucose -> LACT + H2O | cytosol | 3.2.1.108, 3.2.1.23 | bbf:BBB_0459 | -
rxn03372_c: ATP:adenylylsulfate 3'-phosphotransferase | Adenylylselenate + ATP <-> 3'-Phosphoadenylylselenate + ADP + H+ | cytosol | 2.7.1.25 | pmob:HG718_01310 or rpe:RPE_1761 or pcay:FRD00_13355 or abq:ABAZ39_06030 or azt:TSH58p_03810 | -
rxn06522_c: Monocarboxylic acid amide amidohydrolase | Monocarboxylic acid amide + H2O <-> Carboxylic acid + NH3 | cytosol | 3.5.1.4 | lagg:B0E33_10030 or vei:Veis_0353 | -
rxn33241_c: O3-Acetyl-L-serine acetate-lyase (adding hydrogen sulfide) | H2S2O3 + O-Acetyl-L-serine + trdrd <-> Acetate + Sulfite + H+ + L-Cysteine + trdox | cytosol | 2.5.1.47, 2.5.1.49 | gva:HMPREF0424_0640 or gva:HMPREF0424_0549 or pfla:Pflav_073950 | -
rxn00265_c: Citrate Oxaloacetate-Lyase (Forming Acetate From The Pro-S Carboxymethyl Group Of Citrate) | Citrate <-> Acetate + Oxaloacetate | cytosol | 4.1.3.6 | - | -
rxn31408_c: Hydrogen Sulfide Nadp Oxidoreductase | 3 H2O + NADP + H2S <-> NADPH + 5 H+ + Sulfite | cytosol | - | - | -
rxn31476_c: R05617_c | 14 Farnesylfarnesylgeraniol + 37 1-4-Dihydroxy-2-naphthoate <-> 47 2dmmq7 + 27 CO2 + 14 PPi + 135 H+ | cytosol | - | gva:HMPREF0424_0615 | -
rxn33497_c: Fructokinase | ATP + D-Fructose <-> ADP + H+ + D-fructose-6-phosphate | cytosol | 2.7.1.1, 2.7.1.4 | gva:HMPREF0424_0462 | -
rxn03264_c: Atp:L-Selenomethione S-Adenosyltransferase | H2O + ATP + Selenomethionine <-> Se-Adenosylselenomethionine + Phosphate + PPi + H+ | cytosol | 2.5.1.6 | gva:HMPREF0424_0913 or geq:CG018_04705 | -
rxn06485_c: tRNA-guanine:queuine tRNA-ribosyltransferase | Base Q + tRNA guanine <-> tRNA queuine + Guanine | cytosol | 2.4.2.29 | gva:HMPREF0424_1343 | -
rxn32605_c: dTDPglucose 4-epimerase | dTDPglucose <-> dTDP-galactose | cytosol | 5.1.3.2 | gva:HMPREF0424_1119 | -
rxn34708_c: biotin carboxylase | ATP + H2CO3 + Holo-[carboxylase] <-> Carboxybiotin-carboxyl-carrier protein + ADP + Phosphate + H+ | cytosol | 6.3.4.14 | gva:HMPREF0424_1199 | -
rxn23024_c: Pyridoxal 5'-Phosphate Synthase (Glutamine Hydrolyzing) | NH3 + ribose-5-phosphate + Glyceraldehyde3-phosphate -> Pyridoxal phosphate + 4 H2O + Phosphate + H+ | cytosol | 4.3.3.6 | - | -
rxn01346_c: CTP:Sedoheptulose 7-phosphate 1-phosphotransferase | CTP + Sedoheptulose7-phosphate <-> H+ + CDP + Sedoheptulose 1,7-bisphosphate | cytosol | 2.7.1.11 | - | -
rxn01347_c: UTP:Sedoheptulose 7-phosphate 1-phosphotransferase | UTP + Sedoheptulose7-phosphate <-> UDP + H+ + Sedoheptulose 1,7-bisphosphate | cytosol | 2.7.1.11 | - | -
rxn18910_c: Sodium Pump | H2O [extracellular] + 2 K+ [extracellular] + 3 Na+ [extracellular] + ATP [cytosol] <-> 2 K+ [cytosol] + 3 Na+ [cytosol] + ADP [cytosol] + Phosphate [cytosol] + H+ [cytosol] | several | 3.6.3.9, 7.2.2.l | - | -
dna_rxn: DNA replication | TTP + dATP + 0.5 dCTP + 0.5 dGTP + 4 ATP + H2O -> DNA replication + 4 ADP + 4 Phosphate + PPi | cytosol | - | - | -
rxn11987_c: Hydrogen-sulfide:ferredoxin oxidoreductase | 3 H2O + Selenide + 6 Oxidizedferredoxin <-> 7 H+ + Selenite + 6 Reducedferredoxin | cytosol | 1.8.7.1 | - | -
rxn06418_c: Hydrogen selenide:NADP+ oxidoreductase | 3 H2O + 3 NADPH + Selenide <-> 3 NADP + 10 H+ + Selenite | cytosol | 1.8.1.2 | - | -
rxn41610_c | Celloheptaose + Phosphate <-> Glucose-1-phosphate + Maltohexaose | cytosol | - | - | -
rxn08942_c: Maltodextrin phosphorylase (maltohexaose) | Maltohexaose + Phosphate <-> Maltopentaose + Glucose-1-phosphate | cytosol | - | - | -
rxn08941_c: Maltodextrin phosphorylase (maltopentaose) | Phosphate + Maltopentaose <-> Glucose-1-phosphate + Maltotetraose | cytosol | - | - | -
rxn09460_c: Myristicoyl-CoA desaturase (n-C14:0CoA -> n-C14:1CoA) | Myristoyl-CoA + NADPH + O2 + 2 H+ <-> Tetradecenoyl-CoA + 2 H2O + NADP | cytosol | - | - | -
rxn09471_c: Fatty acid oxidation (double bond on odd num. carbon), peroxisomal | 6 H2O + 6 NAD + 5 O2 + 6 CoA + Tetradecenoyl-CoA <-> 6 NADH + 7 Acetyl-CoA + 5 H2O2 + 7 H+ | cytosol | - | - | -
rxn09463_c: fatty acid oxidation (tetradecansoyl-CoA), peroxisomal | Lignoceroyl-CoA + 3 H2O + 3 NAD + 3 O2 + 3 CoA <-> 3 NADH + 3 Acetyl-CoA + 3 H2O2 + 3 H+ + strcoa | cytosol | - | - | -
rxn13847_c: Threonine dehydrogenase | Acetyl-CoA + Glycine + H2 -> CoA + L-Threonine | cytosol | - | - | -
rxn10213_c: stearoyl-1-acylglycerol-3-phosphate O-acyltransferase | H+ + strcoa + 1-octadecanoyl-sn-glycerol 3-phosphate <-> CoA + 1,2-dioctadecanoyl-sn-glycerol 3-phosphate | cytosol | 2.3.1.51 | - | -
rxn08224_c: cardiolipin hydrolase (periplasm, n-C18:0) | cardiolipin tetraoctadecanoyl + H2O <-> 1,2-dioctadecanoyl-sn-glycerol 3-phosphate + Phosphatidylglycerol dioctadecanoyl | cytosol | - | - | -
lipid_rxn: Lipid composition | 0.005 Phosphatidylglycerophosphate ditetradecanoyl + 0.005 Phosphatidylglycerol dioctadecanoyl + 0.005 Diglucosyl-1,2 dipalmitoylglycerol + 0.005 Monoglucosyl-1,2 dipalmitoylglycerol + 0.005 Phosphatidylglycerophosphate dihexadecanoyl + 0.005 Diglucosyl-1,2 dimyristoylglycerol + 0.005 Monoglucosyl-1,2 dimyristoylglycerol -> Lipid | cytosol | - | - | -
rxn08231_c: cardiolipin synthase (periplasmic, n-C18:0) | 2 Phosphatidylglycerol dioctadecanoyl <-> Glycerol + cardiolipin tetraoctadecanoyl | cytosol | - | - | -
rxn23068_c: RXN-12641 | DIHYDRO-SPHINGOSINE + NAD <-> 3-Dehydrosphinganine + NADH + H+ | cytosol | 1.1.1.- | - | -
rxn09111_c: Phosphatidylglycerol synthase (n-C16:0) | CDP-1,2-dihexadecanoylglycerol + Glycerol-3-phosphate <-> Phosphatidylglycerophosphate dihexadecanoyl + CMP | cytosol | 2.7.8.5 | - | -
rxn10060_c: NAD kinase (dTTP) | NAD + TTP <-> NADP + H+ + dTDP | cytosol | 2.7.1.23 | - | -
rxn08295_c: diacylglycerol kinase (n-C14:0) | 1,2-Diacyl-sn-glycerol ditetradecanoyl + ATP <-> 1,2-ditetradecanoyl-sn-glycerol 3-phosphate + ADP | cytosol | 2.7.1.107 | - | -
rxn10212_c: myristoyl-1-acylglycerol-3-phosphate O-acyltransferase | 1-tetradecanoyl-sn-glycerol 3-phosphate + H+ + Myristoyl-CoA <-> CoA + 1,2-ditetradecanoyl-sn-glycerol 3-phosphate | cytosol | 2.3.1.51 | - | -
rxn08200_c: CDP-Diacylglycerol pyrophostatase (n-C14:0) | CDP-1,2-ditetradecanoylglycerol + H2O <-> CMP + H+ + 1,2-ditetradecanoyl-sn-glycerol 3-phosphate | cytosol | 3.6.1.26 | - | -
rxn08133_c: aminopeptidase (pro-gly) | L-Prolinylglycine + H2O -> Glycine + 2 H+ + L-Proline | cytosol | 3.4.11.2 | - | -
teichoicacid_rxn: Teichoic acid biosynthesis | CDPglycerol + N-Acetyl-beta-D-mannosaminyl-1,4-N-acetyl-D- glucosaminyldiphosphoundecaprenol -> Teichoic acid + CMP | cytosol | - | - | -
GmPos_cellwall: Gram positive cell wall biosynthesis | 0.05 Teichoic acid + 1.5 generic peptidoglycan (mass) -> Cell Wall polymer | cytosol | - | - | -
rxn34879_c: diacylglycerol kinase (n-C16:0) | 1,2-Diacyl-sn-glycerol dihexadecanoyl + ATP <-> 1,2-dihexadecanoyl-sn-glycerol 3-phosphate + ADP | cytosol | 2.7.1.107 | - | -
rxn10211_c: palmitoyl-1-acylglycerol-3-phosphate O-acyltransferase | 1-hexadecanoyl-sn-glycerol 3-phosphate + Palmitoyl-CoA <-> CoA + 1,2-dihexadecanoyl-sn-glycerol 3-phosphate | cytosol | 2.3.1.51 | - | -
rxn08202_c: CDP-Diacylglycerol pyrophostatase (n-C16:0) | CDP-1,2-dihexadecanoylglycerol + H2O <-> CMP + H+ + 1,2-dihexadecanoyl-sn-glycerol 3-phosphate | cytosol | 3.6.1.26 | - | -
rxn09360_c: UDP-N-acetylmuramate:L-alanyl-gamma-D-glutamyl-meso-diaminopimelate-D-alanine ligase | L-alanine-D-glutamate-meso-2,6-diaminoheptanedioate-D-alanine + ATP + UDP-MurNAc <-> ADP + Phosphate + H+ + UDP-N-acetylmuramoyl-L-alanyl-D-gamma-glutamyl-meso-2,6-diaminopimelate-D-alanine | cytosol | - | - | -
rxn09359_c: UDP-N-acetylmuramoyl-L-alanyl-D-gamma-glutamyl-meso-2,6-diaminopimelate-D-alanine L,D-carboxypeptidase | UDP-N-acetylmuramoyl-L-alanyl-D-gamma-glutamyl-meso-2,6-diaminopimelate-D-alanine + H2O <-> D-Alanine + UDP-N-acetylmuramoyl-L-alanyl-D-gamma-glutamyl-meso-2-6-diaminopimelate | cytosol | - | - | -
rxn13893_c: protoporphyrinogen oxidase anaerobic | ProtoporphyrinogenIX <-> 6 H+ + Protoporphyrin | cytosol | - | - | -
rxn28460_c: Protoporphyrinogen oxidase | 3 O2 + 6 H+ + ProtoporphyrinogenIX <-> 6 H2O + Protoporphyrin | cytosol | 1.3.3.4 | - | -
peptidoglycan_rxn: Peptidoglycan synthesis | Undecaprenyl-diphospho-N-acetylmuramoyl-(N-acetylglucosamine)-L-alanyl-gamma-D-glutamyl-L-lysyl-D-alanyl-D-alanine + Undecaprenyl-diphospho-N-acetylmuramoyl--N-acetylglucosamine-L-ala-D-glu-meso-2-6-diaminopimeloyl-D-ala-D-ala + 4 ATP + H2O -> generic peptidoglycan (mass) + Bactoprenyl diphosphate + 0.5 D-Alanine + 4 ADP + 4 Phosphate | cytosol | - | - | -
rxn30323_c: undecaprenyl-diphosphate synthase | (E,E,E,E,E,E,E,Z,Z) Decaprenyl diphosphate + Isopentenyldiphosphate <-> PPi + H+ + Bactoprenyl diphosphate | cytosol | - | - | -
rxn10280_c: palmitoyl-UDP-glucosyltransferase (monoglucosyl) | UDP-glucose + 1,2-Diacyl-sn-glycerol dihexadecanoyl <-> UDP + Monoglucosyl-1,2 dipalmitoylglycerol | cytosol | - | - | -
rxn10271_c: palmitoyl-UDP-glucosyltransferase (diglucosyl) | UDP-glucose + Monoglucosyl-1,2 dipalmitoylglycerol <-> UDP + Diglucosyl-1,2 dipalmitoylglycerol | cytosol | - | - | -
rxn12854_c: 5',5'''-P-1,P-4-tetraphosphate phosphorylase | ADP + GTP + H+ <-> H2O + Phosphate + AppppA | cytosol | - | - | -
rxn38908_c: Ornithine Ketoacid Aminotransferase | Ornithine + p-hydroxyphenylpyruvate <-> L-Tyrosine + L-Glutamate5-semialdehyde | cytosol | 2.6.1.13 | - | -
rxn10202_c: Glycerol-3-Phosphate: Acyl-Coa Acyltransferase (16:0) | H+ + Glycerol-3-phosphate + Palmitoyl-CoA <-> CoA + 1-hexadecanoyl-sn-glycerol 3-phosphate | cytosol | 2.3.1.15 | - | -
rxn09109_c: Phosphatidylglycerol synthase (n-C14:0) | Glycerol-3-phosphate + CDP-1,2-ditetradecanoylglycerol <-> CMP + Phosphatidylglycerophosphate ditetradecanoyl | cytosol | 2.7.8.5 | - | -
rxn09446_c: fatty-acid--CoA ligase (n-C24:0), peroxisomal | ATP + CoA + tetracosanoate -> Lignoceroyl-CoA + PPi + AMP + H+ | cytosol | - | - | -
rxn05028_c: (E)-Octaprenyl-Diphosphate:Isopentenyl-Diphosphate Octaprenyltranstransferase | Isopentenyldiphosphate + Farnesylfarnesylgeraniol -> Solanesyl diphosphate + PPi + H+ | cytosol | 2.5.1.-, 2.5.1.84, 2.5.1.85 | - | -
rxn38904_c: OPPSYN-RXN | Solanesyl diphosphate + Isopentenyldiphosphate -> PPi + H+ + (2E,6E,10E,14E,18E,22E,26E,30E,34E)-3,7,11,15,19,23,27,31,35,39-decamethyltetraconta-2,6,10,14,18,22,26,30,34,38-decaen-1-yl diphosphate | cytosol | 2.5.1.- | - | -
rxn30322_c: undecaprenyl-diphosphate synthase | (2E,6E,10E,14E,18E,22E,26E,30E,34E)-3,7,11,15,19,23,27,31,35,39-decamethyltetraconta-2,6,10,14,18,22,26,30,34,38-decaen-1-yl diphosphate + Isopentenyldiphosphate -> PPi + H+ + Bactoprenyl diphosphate | cytosol | - | - | -
rxn38711_c: SPHINGANINE-KINASE-RXN | ATP + DIHYDRO-SPHINGOSINE <-> ADP + H+ + Sphinganine 1-phosphate | cytosol | 2.7.1.91 | - | -
rxn41598_c | 40 H2O + 40 ATP + N2 + 12 Reduced-ferredoxins <-> 40 ADP + 40 Phosphate + 2 NH3 + 26 H+ + 3 H2 + 12 Oxidized-ferredoxins | cytosol | 1.18.6.2 | - | -
rxn10203_c: myristoyl-glycerol-3-phosphate O-acyltransferase | Glycerol-3-phosphate + Myristoyl-CoA <-> CoA + 1-tetradecanoyl-sn-glycerol 3-phosphate | cytosol | 2.3.1.15 | - | -
rxn10281_c: myristoyl-UDP-glucosyltransferase (monoglucosyl) | UDP-glucose + 1,2-Diacyl-sn-glycerol ditetradecanoyl <-> UDP + Monoglucosyl-1,2 dimyristoylglycerol | cytosol | - | - | -
rxn10272_c: myristoyl-UDP-glucosyltransferase (diglucosyl) | Monoglucosyl-1,2 dimyristoylglycerol + UDP-glucose <-> Diglucosyl-1,2 dimyristoylglycerol + UDP | cytosol | - | - | -
rxn15721_c: R08125 | H2O + Fructoselysine 6-phosphate <-> L-Lysine + 6-O-phosphonato-alpha-D-glucopyranose | cytosol | 3.5.-.- | - | -
rxn35355_c: Glucose 6-Phosphate Dehydrogenase (G6P-A) | NADP + 6-O-phosphonato-alpha-D-glucopyranose <-> NADPH + H+ + 6-phospho-D-glucono-1-5-lactone | cytosol | 1.1.1.49 | gva:HMPREF0424_0185 | -
rxn39069_c: Decaprenyl diphosphate synthase | 7 Isopentenyldiphosphate + Farnesyldiphosphate <-> 7 PPi + 7 H+ + (E,E,E,E,E,E,E,Z,Z) Decaprenyl diphosphate | cytosol | - | - | -
rxn20662_c: QUINOLINATE-SYNTHE-MULTI-RXN | O2 + L-Aspartate + Glycerone-phosphate -> 2 H2O + Phosphate + H2O2 + H+ + Quinolinate | cytosol | - | - | -
rxn31437_c: Nicotinate Nucleotide Pyrophosphate Phosphoribosyltransferase Carboxylating | 3 Quinolinate + H+ + 5 PRPP -> 6 PPi + 13 CO + 3 Nicotinate ribonucleotide | cytosol | - | - | -
rxn09532_c: acyl carrier protein synthase, mitochondrial | H2O + CoA -> Adenosine 3-5-bisphosphate + 2 H+ + Phosphopantetheine | cytosol | - | - | -
rxn32810_c: 3'(2'),5'-BISPHOSPHATE-NUCLEOTIDASE-RXN | Adenosine 3-5-bisphosphate + H2O -> Phosphate + AMP | cytosol | 3.1.3.7 | dal:Dalk_2742 or gva:HMPREF0424_0442 or kst:KSMBR1_2007 | -
rna_rxn: RNA transcription | 0.5 CTP + 0.5 UTP + 2 ATP + 0.5 GTP + H2O -> RNA transcription + 2 ADP + 2 Phosphate + PPi | cytosol | - | - | -
rxn12868_c: Biotin synthase | H2O + ATP + 2 NAD + H2S + Dethiobiotin -> 2 NADH + PPi + AMP + 3 H+ + BIOT | cytosol | - | - | -

Genes: pcay:FRD00_28285, gba:J421_2715, bmx:BMS_2753, cpaf:C6V80_04745, wsu:WS0344, mbu:Mbur_1899, mro:MROS_1678, aur:HMPREF9243_1865, cth:Cthe_0605, lagl:BEN83_03485, chu:CHU_2535, gva:HMPREF0424_1294, gva:HMPREF0424_0609, lfb:C1X05_08485, gva:HMPREF0424_1179, lacy:A4V08_23345, noa:BKM31_32915, now:GBF35_11770, gva:HMPREF0424_0185, pmob:HG718_01310, rpe:RPE_1761, pcay:FRD00_13355, abq:ABAZ39_06030, azt:TSH58p_03810, lagg:B0E33_10030, vei:Veis_0353, bbf:BBB_0459, gva:HMPREF0424_0640, gva:HMPREF0424_0549, pfla:Pflav_073950, gva:HMPREF0424_0615, dal:Dalk_2742, gva:HMPREF0424_0442, kst:KSMBR1_2007, gva:HMPREF0424_1043, gva:HMPREF0424_0462, gva:HMPREF0424_0913, geq:CG018_04705, gva:HMPREF0424_1343, gva:HMPREF0424_1119, gva:HMPREF0424_1199